One subsystem of Path2Models BMID000000140288, a genome-scale metabolic model of Mesorhizobium sp. (strain BNC1): 44 reactions and 89 genes.
The model assigns no subsystems; reactions are grouped by the KEGG pathway of their KEGG reaction, so a group may be only a fragment of its pathway. Arrows are two-way because the pipeline did not curate directions.

reaction | equation | compartment | EC | gene rule | PMID
Acetyl-CoA:acetyl-CoA C-acetyltransferase | CoA + acetoacetyl-CoA(4-) ⇌ 2 acetyl-CoA(4-) | intracellular | 2.3.1.16, 2.3.1.9 | Meso_0022 or Meso_1523 or Meso_3374 or Meso_3505 | -
acetyl-CoA:enzyme N6-(dihydrolipoyl)lysine S-acetyltransferase | dihydrolipoylprotein + acetyl-CoA(4-) ⇌ CoA + [Dihydrolipoyllysine-residue acetyltransferase] S-acetyldihydrolipoyllysine | intracellular | 2.3.1.12 | Meso_1628 or Meso_1626 or Meso_1629 or Meso_1630 or Meso_3400 or Meso_4269 | -
R03270 | H(+) + [Dihydrolipoyllysine-residue acetyltransferase] S-acetyldihydrolipoyllysine + Thiamine diphosphate ⇌ 2-Hydroxyethyl-ThPP + Enzyme N6-(lipoyl)lysine | intracellular | 1.2.4.1 | Meso_1629 or Meso_1630 or Meso_1626 or Meso_1628 or Meso_3400 or Meso_4269 | -
pyruvate:thiamin diphosphate acetaldehydetransferase (decarboxylating) | H(+) + H(+) + pyruvate + Thiamine diphosphate ⇌ CO(2) + 2-Hydroxyethyl-ThPP | intracellular | 1.2.4.1, 2.2.1.6, 4.1.1.1 | Meso_1629 or Meso_1630 or Meso_1062 or Meso_1488 or Meso_1489 or Meso_2037 or Meso_3590 or Meso_1626 or Meso_1628 or Meso_3400 or Meso_4269 or MetaCyc_GI09_1656_MONOMER | -
ATP:oxaloacetate carboxy-lyase (transphosphorylating;phosphoenolpyruvate-forming) | CO(2) + ADP + phosphoenolpyruvate ⇌ ATP + oxaloacetate | intracellular | 4.1.1.49 | Meso_3502 or MetaCyc_GI09_3563_MONOMER | -
(S)-malate:NAD+ oxidoreductase | H(+) + NADH(2-) + oxaloacetate ⇌ NAD(+) + (S)-malate | intracellular | 1.1.1.299, 1.1.1.37, 1.1.1.38 | Meso_3395 or MetaCyc_GI09_3455_MONOMER | -
(S)-malate hydro-lyase (fumarate-forming) | H2O + fumarate(2-) ⇌ (S)-malate | intracellular | 4.2.1.2 | Meso_0056 or Meso_0355 or MetaCyc_GI09_56_MONOMER or MetaCyc_GI09_361_MONOMER or MetaCyc_GI09_3684_MONOMER | -
(S)-Malate:NADP+ oxidoreductase(oxaloacetate-decarboxylating) | CO(2) + pyruvate + NADPH ⇌ NADP(+) + (S)-malate | intracellular | 1.1.1.38, 1.1.1.39, 1.1.1.40, 4.1.1.3 | Meso_1536 or Meso_4030 or MetaCyc_GI09_4525_MONOMER or MetaCyc_GI09_1079_MONOMER or MetaCyc_GI09_3352_MONOMER or MetaCyc_GI09_3610_MONOMER or MetaCyc_GI09_4031_MONOMER or MetaCyc_GI09_4097_MONOMER | -
acetyl-CoA:glyoxylate C-acetyltransferase (thioester-hydrolysing, carboxymethyl-forming) | H2O + acetyl-CoA(4-) + glyoxylate ⇌ H(+) + CoA + (S)-malate | intracellular | 2.3.3.9, 4.1.3.2 | Meso_3915 or MetaCyc_GI09_3980_MONOMER | -
(S)-malate:NAD+ oxidoreductase (decarboxylating) | NAD(+) + (S)-malate ⇌ NADH(2-) + CO(2) + pyruvate | intracellular | 1.1.1.38, 1.1.1.39, 1.1.1.40, 4.1.1.3 | Meso_1536 or Meso_4030 or MetaCyc_GI09_1561_MONOMER or MetaCyc_GI09_4525_MONOMER or MetaCyc_GI09_1079_MONOMER or MetaCyc_GI09_3352_MONOMER or MetaCyc_GI09_3610_MONOMER or MetaCyc_GI09_4031_MONOMER | -
pyruvate:ferredoxin 2-oxidoreductase (CoA-acetylating) | H(+) + CO(2) + reduced ferredoxin + acetyl-CoA(4-) ⇌ CoA + oxidized ferredoxin + pyruvate | intracellular | 1.2.7.-, 1.2.7.1 | Meso_1626 or Meso_1628 or Meso_1629 or Meso_1630 or Meso_3400 or Meso_4269 | -
ATP:pyruvate 2-O-phosphotransferase | pyruvate + ATP ⇌ H(+) + ADP + phosphoenolpyruvate | intracellular | 2.7.1.40 | Meso_3256 or Meso_1979 or MetaCyc_GI09_3313_MONOMER | -
ATP:pyruvate,phosphate phosphotransferase | pyruvate + ATP + phosphate ⇌ H(+) + diphosphate(3-) + AMP + phosphoenolpyruvate | intracellular | 2.7.9.1 | Meso_0772 or MetaCyc_GI09_779_MONOMER | -
NTP:pyruvate O2-phosphotransferase | pyruvate + ribonucleoside triphosphate ⇌ ribonucleoside diphosphate + phosphoenolpyruvate | intracellular | 2.7.1.40 | Meso_3256 | -
phosphate:oxaloacetate carboxy-lyase (adding phosphate;phosphoenolpyruvate-forming) | H(+) + oxaloacetate + phosphate ⇌ CO(2) + H2O + phosphoenolpyruvate | intracellular | 4.1.1.31 | Meso_3502 | -
GTP:oxaloacetate carboxy-lyase (adding GTP;phosphoenolpyruvate-forming) | H(+) + oxaloacetate + GTP ⇌ CO(2) + GDP(2-) + phosphoenolpyruvate | intracellular | 4.1.1.32 | Meso_3502 | -
ITP:oxaloacetate carboxy-lyase (adding ITP; phosphoenolpyruvate-forming) | H(+) + CO(2) + phosphoenolpyruvate + IDP ⇌ ITP(3-) + oxaloacetate | intracellular | 4.1.1.32, 4.1.1.49 | Meso_3502 | -
Pyruvate:carbon-dioxide ligase (ADP-forming) | pyruvate + ATP + bicarbonate ⇌ H(+) + oxaloacetate + ADP + phosphate | intracellular | 6.4.1.1 | Meso_3329 or MetaCyc_GI09_3388_MONOMER | -
(S)-Lactate:oxaloacetate oxidoreductase | pyruvate + (S)-malate ⇌ (S)-lactate + oxaloacetate | intracellular | 1.1.99.7 | Meso_3045 | -
(S)-Lactate:ferricytochrome-c 2-oxidoreductase | 2 H(+) + pyruvate + 2 ferrocytochrome c ⇌ (S)-lactate + 2 ferricytochrome c | intracellular | 1.1.2.3 | Meso_3045 | -
(R)-Lactate:ferricytochrome-c 2-oxidoreductase | 2 H(+) + pyruvate + 2 ferrocytochrome c ⇌ 2 ferricytochrome c + (R)-lactate | intracellular | 1.1.2.4 | Meso_1985 | -
(R)-Lactate:NAD+ oxidoreductase | H(+) + NADH(2-) + pyruvate ⇌ (R)-lactate + NAD(+) | intracellular | 1.1.1.28 | Meso_3888 or MetaCyc_GI09_3951_MONOMER | -
(R)-S-Lactoylglutathione hydrolase | H(+) + (R)-lactate + glutathione ⇌ (R)-S-lactoylglutathionate(1-) + H2O | intracellular | 3.1.2.6 | Meso_3080 | -
(R)-S-Lactoylglutathione methylglyoxal-lyase (isomerizing) | methylglyoxal + glutathione ⇌ (R)-S-lactoylglutathionate(1-) | intracellular | 4.4.1.5 | Meso_1060 or Meso_1734 | -
Acetaldehyde:NAD+ oxidoreductase | H2O + acetaldehyde + NAD(+) ⇌ 2 H(+) + NADH(2-) + acetate | intracellular | 1.17.1.4, 1.2.1.18, 1.2.1.19, 1.2.1.21, 1.2.1.22, 1.2.1.24, 1.2.1.28, 1.2.1.3, 1.2.1.31, 1.2.1.32, 1.2.1.36, 1.2.1.39, 1.2.1.41, 1.2.1.46, 1.2.1.47, 1.2.1.48, 1.2.1.5, 1.2.1.69, 1.2.1.8, 1.5.1.12 | Meso_0313 or Meso_1958 or Meso_2524 or Meso_3627 or Meso_3974 or Meso_4607 or MetaCyc_GI09_318_MONOMER or MetaCyc_GI09_812_MONOMER or MetaCyc_GI09_833_MONOMER or MetaCyc_GI09_852_MONOMER or MetaCyc_GI09_1900_MONOMER or MetaCyc_GI09_1992_MONOMER or MetaCyc_GI09_2532_MONOMER or MetaCyc_GI09_2697_MONOMER or MetaCyc_GI09_2973_MONOMER or MetaCyc_GI09_3364_MONOMER or MetaCyc_GI09_3651_MONOMER or MetaCyc_GI09_3690_MONOMER or MetaCyc_GI09_3829_MONOMER or MetaCyc_GI09_4040_MONOMER | -
ATP:acetate phosphotransferase | acetyl phosphate(2-) + ADP ⇌ acetate + ATP | intracellular | 2.7.2.1, 2.7.2.15 | Meso_2235 or MetaCyc_GI09_2273_MONOMER | -
ATP:acetate adenylyltransferase | H(+) + acetate + ATP ⇌ diphosphate(3-) + acetyl AMP | intracellular | 6.2.1.1 | Meso_3431 | -
acetyl adenylate:CoA acetyltransferase | H(+) + AMP + acetyl-CoA(4-) ⇌ CoA + acetyl AMP | intracellular | 6.2.1.1 | Meso_3431 | -
diphosphate:acetate phosphotransferase | acetyl phosphate(2-) + phosphate ⇌ diphosphate(3-) + acetate | intracellular | 2.7.2.12 | Meso_2235 | -
Acetaldehyde:NADP+ oxidoreductase | H2O + NADP(+) + acetaldehyde ⇌ 2 H(+) + acetate + NADPH | intracellular | 1.2.1.3, 1.2.1.4, 1.2.1.5 | Meso_0313 or Meso_1958 or Meso_2524 or Meso_3627 or Meso_3974 or Meso_4607 | -
Acetate:CoA ligase (ADP-forming) | CoA + acetate + ATP ⇌ acetyl-CoA(4-) + ADP + phosphate | intracellular | 6.2.1.13 | Meso_3431 | -
acetyl-CoA:3-methyl-2-oxobutanoate C-acetyltransferase (thioester-hydrolysing, carboxymethyl-forming) | H2O + acetyl-CoA(4-) + 3-methyl-2-oxobutanoate ⇌ H(+) + CoA + (2S)-2-isopropylmalate(2-) | intracellular | 2.3.3.13, 4.1.3.12 | Meso_0969 or Meso_2190 or MetaCyc_GI09_980_MONOMER or MetaCyc_GI09_2227_MONOMER | -
Acetyl-CoA:carbon-dioxide ligase (ADP-forming) | H(+) + malonyl-CoA(5-) + ADP + phosphate ⇌ acetyl-CoA(4-) + ATP + bicarbonate | intracellular | 6.4.1.2 | Meso_0663 or Meso_1715 or Meso_1716 or Meso_3061 | -
Acetyl-CoA:formate C-acetyltransferase | CoA + pyruvate ⇌ acetyl-CoA(4-) + formate | intracellular | 1.97.1.4, 2.3.1.54 | Meso_1626 or Meso_1628 or Meso_1629 or Meso_1630 or Meso_3400 or Meso_4269 | -
acetaldehyde:NAD+ oxidoreductase (CoA-acetylating) | H(+) + NADH(2-) + acetyl-CoA(4-) ⇌ CoA + acetaldehyde + NAD(+) | intracellular | 1.2.1.10 | MetaCyc_GI09_318_MONOMER or MetaCyc_GI09_812_MONOMER or MetaCyc_GI09_833_MONOMER or MetaCyc_GI09_852_MONOMER or MetaCyc_GI09_1900_MONOMER or MetaCyc_GI09_1992_MONOMER or MetaCyc_GI09_2532_MONOMER or MetaCyc_GI09_2697_MONOMER or MetaCyc_GI09_2973_MONOMER or MetaCyc_GI09_3364_MONOMER or MetaCyc_GI09_3651_MONOMER or MetaCyc_GI09_3690_MONOMER or MetaCyc_GI09_3829_MONOMER or MetaCyc_GI09_4040_MONOMER | -
enzyme N6-(dihydrolipoyl)lysine:NAD+ oxidoreductase | H(+) + NADH(2-) + Enzyme N6-(lipoyl)lysine ⇌ dihydrolipoylprotein + NAD(+) | intracellular | 1.8.1.4 | Meso_1626 or Meso_3400 or Meso_4269 or Meso_3398 or Meso_3399 or Meso_1628 or Meso_1629 or Meso_1630 | -
(R)-Lactaldehyde:NAD+ oxidoreductase | H(+) + NADH(2-) + methylglyoxal ⇌ NAD(+) + (R)-lactaldehyde | intracellular | 1.1.1.21, 1.1.1.78, 1.1.1.79 | Meso_4079 | -
(S)-Lactate:NAD+ oxidoreductase | H(+) + NADH(2-) + pyruvate ⇌ (S)-lactate + NAD(+) | intracellular | 1.1.1.27 | Meso_3045 or MetaCyc_GI09_4525_MONOMER or MetaCyc_GI09_1079_MONOMER or MetaCyc_GI09_3352_MONOMER or MetaCyc_GI09_3610_MONOMER or MetaCyc_GI09_4031_MONOMER | -
(S)-lactaldehyde:NAD+ oxidoreductase | H2O + (S)-lactaldehyde + NAD(+) ⇌ 2 H(+) + NADH(2-) + (S)-lactate | intracellular | 1.2.1.-, 1.2.1.21, 1.2.1.22 | MetaCyc_GI09_1345_MONOMER | -
acetyl-CoA:phosphate acetyltransferase | CoA + acetyl phosphate(2-) ⇌ acetyl-CoA(4-) + phosphate | intracellular | 2.3.1.8 | MetaCyc_GI09_4097_MONOMER | -
oxaloacetate carboxy-lyase (pyruvate-forming) | H(+) + oxaloacetate ⇌ CO(2) + pyruvate | intracellular | 1.1.1.38, 1.1.1.40, 4.1.1.-, 4.1.1.3 | Meso_3329 | -
ATP:pyruvate,water phosphotransferase | H2O + pyruvate + ATP ⇌ 2 H(+) + AMP + phosphoenolpyruvate + phosphate | intracellular | 2.7.9.2 | Meso_3256 | -
(S)-malate:NADP+ oxidoreductase | H(+) + oxaloacetate + NADPH ⇌ NADP(+) + (S)-malate | intracellular | 1.1.1.299, 1.1.1.82 | Meso_3395 or MetaCyc_GI09_4525_MONOMER or MetaCyc_GI09_1079_MONOMER or MetaCyc_GI09_3352_MONOMER or MetaCyc_GI09_3610_MONOMER or MetaCyc_GI09_4031_MONOMER | -
Succinate:ubiquinone oxidoreductase | succinate(2-) + Ubiquinone ⇌ Ubiquinol + fumarate(2-) | intracellular | 1.3.5.1 | Meso_3243 or Meso_3244 or Meso_3245 or Meso_3246 | -

Genes: Meso_0313, Meso_1958, Meso_2524, Meso_3627, Meso_3974, Meso_4607, MetaCyc_GI09_318_MONOMER, MetaCyc_GI09_812_MONOMER, MetaCyc_GI09_833_MONOMER, MetaCyc_GI09_852_MONOMER, MetaCyc_GI09_1900_MONOMER, MetaCyc_GI09_1992_MONOMER, MetaCyc_GI09_2532_MONOMER, MetaCyc_GI09_2697_MONOMER, MetaCyc_GI09_2973_MONOMER, MetaCyc_GI09_3364_MONOMER, MetaCyc_GI09_3651_MONOMER, MetaCyc_GI09_3690_MONOMER, MetaCyc_GI09_3829_MONOMER, MetaCyc_GI09_4040_MONOMER, Meso_1629, Meso_1630, Meso_1062, Meso_1488, Meso_1489, Meso_2037, Meso_3590, Meso_1626, Meso_1628, Meso_3400, Meso_4269, MetaCyc_GI09_1656_MONOMER, Meso_3256, Meso_1979, MetaCyc_GI09_3313_MONOMER, Meso_3398, Meso_3399, Meso_3502, MetaCyc_GI09_3563_MONOMER, Meso_0056, Meso_0355, MetaCyc_GI09_56_MONOMER, MetaCyc_GI09_361_MONOMER, MetaCyc_GI09_3684_MONOMER, Meso_3395, MetaCyc_GI09_3455_MONOMER, Meso_3329, MetaCyc_GI09_3388_MONOMER, Meso_0022, Meso_1523, Meso_3374, Meso_3505, Meso_0969, Meso_2190, MetaCyc_GI09_980_MONOMER, MetaCyc_GI09_2227_MONOMER, Meso_2235, MetaCyc_GI09_2273_MONOMER, Meso_0772, MetaCyc_GI09_779_MONOMER, Meso_1060, Meso_1734, Meso_3888, MetaCyc_GI09_3951_MONOMER, Meso_1985, Meso_3080, Meso_1536, Meso_4030, MetaCyc_GI09_4525_MONOMER, MetaCyc_GI09_1079_MONOMER, MetaCyc_GI09_3352_MONOMER, MetaCyc_GI09_3610_MONOMER, MetaCyc_GI09_4031_MONOMER, MetaCyc_GI09_4097_MONOMER, Meso_3915, MetaCyc_GI09_3980_MONOMER, Meso_3045, Meso_3431, Meso_0663, Meso_1715, Meso_1716, Meso_3061, Meso_4079, MetaCyc_GI09_1561_MONOMER, Meso_3243, Meso_3244, Meso_3245, Meso_3246, MetaCyc_GI09_1345_MONOMER

Subsystem: Pyruvate metabolism